TBhypo3463 (joshamilton/Hamilton_acI_2017): Galactose metabolism
Organism: an organism or community that the file does not name
4 reactions and 4 genes.
The model file names no subsystems; reactions are grouped by the subsystem or pathway that their identifiers have in BiGG, VMH, KEGG or MetaCyc, so a group may be only a fragment of its pathway.

reaction | equation | compartment | EC | gene rule | PMID
rxn00808_c: ATP:D-galactose 1-phosphotransferase | Galactose <-> D-Galactose 1-phosphate | cytosol | 2.7.1.6 | TBhypo3463_CDS_2134 | -
rxn02173_c: D-Galactonate hydro-lyase | D-Galactonate -> 2-Dehydro-3-deoxy-D-galactonate | cytosol | 4.2.1.6 | TBhypo3463_CDS_1589 | -
rxn02314_c: ATP:D-tagatose-6-phosphate 1-phosphotransferase | D-Tagatose 6-phosphate <-> D-Tagatose 1,6-biphosphate | cytosol | 2.7.1.11, 2.7.1.144, 2.7.1.56 | TBhypo3463_CDS_1495 | -
rxn00214_c: UDPglucose 4-epimerase | UDP-glucose <-> UDP-galactose | cytosol | 5.1.3.2 | TBhypo3463_CDS_1897 | -